# Ribosome - Francisella philomiragia GA01-2801
KEGG pathway fpj03010
Organism: Francisella philomiragia GA01-2801 (Prokaryotes > Bacteria > other Gammaproteobacteria > Francisella)
Derived from the reference map by orthology, which does not show that the pathway is active here.
Class: Genetic Information Processing > Translation

Genes
* rpsA (LA02_616): ribosomal protein S1 [K02945]
* rpsB (LA02_212): ribosomal protein S2 [K02967]
* rpsC (LA02_194): ribosomal protein S3 [K02982]
* rpsD (LA02_176): ribosomal protein S4 [K02986]
* rpsE (LA02_183): ribosomal protein S5 [K02988]
* rpsF (LA02_1383): ribosomal protein S6 [K02990]
* rpsG (LA02_203): ribosomal protein S7 [K02992]
* LA02_186: ribosomal S8 family protein [K02994]
* LA02_1076: ribosomal S9/S16 family protein [K02996]
* rpsJ (LA02_201): ribosomal protein S10 [K02946]
* rpsK (LA02_177): 30S ribosomal protein S11 [K02948]
* rpsL (LA02_204): ribosomal protein S12 [K02950]
* rpsM (LA02_178): 30S ribosomal protein S13 [K02952]
* LA02_187: ribosomal S14p/S29e family protein [K02954]
* rpsO (LA02_1843): ribosomal protein S15 [K02956]
* rpsP (LA02_704): ribosomal protein S16 [K02959]
* rpsQ (LA02_191): 30S ribosomal protein S17 [K02961]
* rpsR (LA02_1384): ribosomal protein S18 [K02963]
* rpsS (LA02_196): ribosomal protein S19 [K02965]
* rpsT (LA02_555): ribosomal protein S20 [K02968]
* rpsU (LA02_1631): ribosomal protein S21 [K02970]
* rpsU (LA02_1401): ribosomal protein S21 [K02970]
* rpsU (LA02_1979): ribosomal protein S21 [K02970]
* rplA (LA02_694): ribosomal protein L1 [K02863]
* rplB (LA02_197): ribosomal protein L2 [K02886]
* rplC (LA02_200): 50S ribosomal protein L3 [K02906]
* rplD (LA02_199): 50S ribosomal protein L4 [K02926]
* LA02_188: ribosomal L5 family protein [K02931]
* rplF (LA02_185): ribosomal protein L6 [K02933]
* rplL (LA02_696): ribosomal protein L7/L12 [K02935]
* rplI (LA02_1385): ribosomal protein L9 [K02939]
* LA02_695: ribosomal L10 family protein [K02864]
* rplK (LA02_693): ribosomal protein L11 [K02867]
* rplM (LA02_1077): ribosomal protein L13 [K02871]
* rplN (LA02_190): ribosomal protein L14 [K02874]
* rplO (LA02_181): ribosomal protein L15 [K02876]
* rplP (LA02_193): ribosomal protein L16 [K02878]
* rplQ (LA02_174): ribosomal protein L17 [K02879]
* rplR (LA02_184): ribosomal protein L18 [K02881]
* rplS (LA02_707): ribosomal protein L19 [K02884]
* rplT (LA02_1191): ribosomal protein L20 [K02887]
* rplU (LA02_1765): ribosomal protein L21 [K02888]
* rplV (LA02_195): ribosomal protein L22 [K02890]
* rplW (LA02_198): 50S ribosomal protein L23 [K02892]
* rplX (LA02_189): ribosomal protein L24 [K02895]
* LA02_1660: ribosomal protein L25, Ctc-form [K02897]
* rpmA (LA02_1764): ribosomal protein L27 [K02899]
* rpmB (LA02_105): ribosomal protein L28 [K02902]
* rpmC (LA02_192): ribosomal protein L29 [K02904]
* rpmD (LA02_182): ribosomal protein L30 [K02907]
* rpmE (LA02_154): ribosomal protein L31 [K02909]
* rpmF (LA02_1024): ribosomal protein L32 [K02911]
* rpmG (LA02_106): ribosomal protein L33 [K02913]
* rpmH (LA02_519): ribosomal protein L34 [K02914]
* rpmI (LA02_1190): ribosomal protein L35 [K02916]
* rpmJ (LA02_179): ribosomal protein L36 [K02919]
* LA02_1049: 16S ribosomal RNA [K01977]
* LA02_380: 16S ribosomal RNA [K01977]
* LA02_1998: 16S ribosomal RNA [K01977]
* LA02_1053: 23S ribosomal RNA [K01980]
* LA02_376: 23S ribosomal RNA [K01980]
* LA02_1994: 23S ribosomal RNA [K01980]
* LA02_1054: 5S ribosomal RNA [K01985]
* LA02_1993: 5S ribosomal RNA [K01985]
* LA02_375: 5S ribosomal RNA [K01985]
* LA02_1955: 5S ribosomal RNA [K01985]
